A KEGG organism pathway
Organism: Salmonella enterica subsp. enterica serovar Enteritidis EC20090135 (Prokaryotes > Bacteria > Enterobacteria > Salmonella)
Projected from a reference pathway through KEGG orthologs, so not all of it need apply to this organism.

Reactions
  D-Glucose 1-phosphate => dTDP-glucose. dTTP + D-Glucose 1-phosphate <=> Diphosphate + dTDP-glucose (R02328, EC 2.7.7.24). Catalysed by glucose-1-phosphate thymidylyltransferase: AU38_10570.
  dTDP-glucose => dTDP-4-oxo-6-deoxy-D-glucose. dTDP-glucose <=> dTDP-4-oxo-6-deoxy-D-glucose + H2O (R06513, EC 4.2.1.46). Catalysed by dTDP-glucose 4,6-dehydratase: AU38_10580, AU38_19235.

The pathway described above: Acarbose and validamycin biosynthesis - Salmonella enterica subsp. enterica serovar Enteritidis EC20090135
KEGG pathway sena00525
Class: Metabolism > Biosynthesis of other secondary metabolites
